# De Novo Triacylglycerol Biosynthesis TG(14:0/18:1(9Z)/16:1(9Z)) (PW133647)

Organism: Mus musculus
Category: Metabolic
Propagated by homology from PW017347

## Description
A triglyceride (TG, triacylglycerol, TAG, or triacylglyceride) is an ester derived from glycerol and three fatty acids. Triglycerides are the main constituents of body fat in humans and other animals, as well as vegetable fat. They are also present in the blood to enable the bidirectional transference of adipose fat and blood glucose from the liver, and are a major component of human skin oils. (Wikipedia) De novo biosynthesis of triglycerides is also known as the phosphatidic acid pathway, and it is mainly associated with the liver and adipose tissue. All membrane-localized enzymes are coloured dark green in the image. First, dihydroxyacetone phosphate (or glycerone phosphate) from glycolysis is used by the cytosolic enzyme glycerol-3-phosphate dehydrogenase [NAD(+)] to synthesize sn-glycerol 3-phosphate. Second, the mitochondrial outer membrane enzyme glycerol-3-phosphate acyltransferase esterifies an acyl-group to the sn-1 position of sn-glycerol 3-phosphate to form 1-acyl-sn-glycerol 3-phosphate (lysophosphatidic acid or LPA). The next three steps are localized to the endoplasmic reticulum membrane. The enzyme 1-acyl-sn-glycerol-3-phosphate acyltransferase converts LPA into phosphatidic acid (1,2-diacyl-sn-glycerol 3-phosphate) by esterifying an acyl-group to the sn-2 position of the glycerol backbone. Next, magnesium-dependent phosphatidate phosphatase catalyzes the conversion of phosphatidic acid into diacylglycerol. Last, the enzyme diacylglycerol O-acyltransferase synthesizes triacylglycerol from diacylglycerol and a fatty acyl-CoA.

## Proteins
Glycerol-3-phosphate dehydrogenase [NAD(+)], cytoplasmic (Gpd1, P13707)

## Metabolites
Coenzyme A; DG(14:0/18:1(9Z)/0:0); Dihydroxyacetone phosphate; Glycerol 3-phosphate; Hydrogen Ion; LysoPA(14:0/0:0); NAD; NADH; Oleoyl-CoA; PA(14:0/18:1(9Z)); Palmitoleyl-CoA; Phosphate; Tetradecanoyl-CoA ; TG(14:0/18:1(9Z)/16:1(9Z)); Water

## Reactions among these elements
1. Dihydroxyacetone phosphate + NADH => Glycerol 3-phosphate + NAD; catalyst: Glycerol-3-phosphate dehydrogenase [NAD(+)], cytoplasmic (Gpd1)
2. Tetradecanoyl-CoA  + Glycerol 3-phosphate => Coenzyme A + LysoPA(14:0/0:0); catalyst: Glycerol-3-phosphate acyltransferase (Gpam), glycerol-3-phosphate acyltransferase
3. LysoPA(14:0/0:0) + Oleoyl-CoA => Coenzyme A + PA(14:0/18:1(9Z)); catalyst: 1-Acyl-sn-glycerol-3-phosphate acyltransferase (Agpat2)
4. PA(14:0/18:1(9Z)) + Water => DG(14:0/18:1(9Z)/0:0) + Phosphate; catalyst: Phosphatidate phosphatase (Lpin1)
5. DG(14:0/18:1(9Z)/0:0) + Palmitoleyl-CoA => TG(14:0/18:1(9Z)/16:1(9Z)) + Coenzyme A; catalyst: Diacylglycerol O-acyltransferase